One subsystem of Model Exported from COBRA Toolbox (hongzhonglu/yeast_GEM_multi_omics_analysis), a genome-scale metabolic model of Saccharomyces cerevisiae S288C: 26 reactions.

1. 4-hydroxy-2-oxoglutarate transport
   4-hydroxy-2-oxoglutarate (s_0282) ⇌ 4-hydroxy-2-oxoglutarate (s_0284)  (cytoplasm)

2. acetylcarnitine transport
   O-acetylcarnitine (s_1237) → O-acetylcarnitine (s_1235)  (cytoplasm)

3. AKG transporter, peroxisome
   2-oxoglutarate (s_0180) ⇌ 2-oxoglutarate (s_0184)  (cytoplasm)

4. aspartate-glutamate transporter
   L-aspartate (s_0973) + L-glutamate (s_0995) ⇌ L-aspartate (s_0976) + L-glutamate (s_0991)  (cytoplasm)

5. carnitine transport
   (R)-carnitine (s_0021) → (R)-carnitine (s_0024)  (cytoplasm)

6. carnitine-acetylcarnitine carrier
   (R)-carnitine (s_0021) + O-acetylcarnitine (s_1237) → (R)-carnitine (s_0024) + O-acetylcarnitine (s_1235)  (cytoplasm)

7. CO2 transport
   CO2 (s_0456) ⇌ CO2 (s_0462)  (cytoplasm)

8. coenzyme A transport
   CoA (s_0534) ⇌ CoA (s_0529)  (cytoplasm)

9. diphosphate transport
   diphosphate (s_0633) ⇌ diphosphate (s_0638)  (cytoplasm)

10. fatty acid transport
   octanoate (s_1248) ⇌ octanoate (s_1253)  (cytoplasm)

11. glyoxylate transport
   glyoxylate (s_0779) ⇌ glyoxylate (s_0781)  (cytoplasm)

12. H+ diffusion
   H+ (s_0794) ⇌ H+ (s_0801)  (cytoplasm)

13. L-erythro-4-hydroxyglutamate transport
   erythro-4-hydroxy-L-glutamic acid (s_0677) ⇌ erythro-4-hydroxy-L-glutamic acid (s_0679)  (cytoplasm)

14. NMN transport
   NMN (s_1224) ⇌ NMN (s_1228)  (cytoplasm)

15. O2 transport
   oxygen (s_1275) ⇌ oxygen (s_1279)  (cytoplasm)

16. oxidized thioredoxin transport
   TRX1 disulphide (s_1620) ⇌ TRX1 disulphide (s_1623)  (cytoplasm)

17. reduced thioredoxin transport
   TRX1 (s_1616) ⇌ TRX1 (s_1619)  (cytoplasm)

18. tyrosine transport
   L-tyrosine (s_1051) ⇌ L-tyrosine (s_1054)  (cytoplasm)

19. water diffusion
   H2O (s_0803) ⇌ H2O (s_0809)  (cytoplasm)

20. butyrate (n-C4:0) transport, cytoplasm-peroxisome
   butyrate (s_2828) ⇌ butyrate (s_2882)  (cytoplasm)

21. hexanoate (n-C6:0) transport, cytoplasm-peroxisome
   hexanoate (s_2829) ⇌ hexanoate (s_2883)  (cytoplasm)

22. 3-(4-hydroxyphenyl)pyruvate transport
   3-(4-hydroxyphenyl)pyruvate (s_0204) + H+ (s_0794) ⇌ 3-(4-hydroxyphenyl)pyruvate (s_0206) + H+ (s_0801)  (cytoplasm)

23. propionate transport, cytosol
   propionate (s_4251) ⇌ propionate (s_4250)  (cytoplasm)
   Note: added for FA ester pathways (PR #190)

24. citrate/isocitrate antiport
   citrate (s_0522) + isocitrate (s_0942) ⇌ citrate (s_0525) + isocitrate (s_0940)  (cytoplasm)

25. citrate/malate antiport
   (S)-malate (s_0066) + citrate (s_0525) ⇌ (S)-malate (s_0069) + citrate (s_0522)  (cytoplasm)

26. malate/oxaloacetate shuttle
   (S)-malate (s_0069) + oxaloacetate (s_1271) ⇌ (S)-malate (s_0066) + oxaloacetate (s_1274)  (cytoplasm)

Subsystem: Transport [c, p]